Biosynthesis of cofactors - Australozyma saopauloensis
KEGG pathway asau01240
Organism: Australozyma saopauloensis (Eukaryotes > Fungi > Ascomycetes > Pichiomycetes)
Derived from the reference map by orthology, which does not show that the pathway is active here.
Class: Pathway map

[Riboflavin biosynthesis, fungi, GTP => riboflavin/FMN/FAD (module M00911, complete in this genome)]
1) GTP => 2,5-Diamino-6-(5-phospho-D-ribosylamino)pyrimidin-4(3H)-one. GTP + 4 H2O <=> Formate + 2,5-Diamino-6-(5-phospho-D-ribosylamino)pyrimidin-4(3H)-one + 2 Orthophosphate (R00425, EC 3.5.4.25). Catalysed by GTP cyclohydrolase II: RIB1 (88175629).
2) 2,5-Diamino-6-(5-phospho-D-ribosylamino)pyrimidin-4(3H)-one => 2,5-Diamino-6-(5-phospho-D-ribitylamino)pyrimidin-4(3H)-one. 2,5-Diamino-6-(5-phospho-D-ribosylamino)pyrimidin-4(3H)-one + NADH + H+ <=> 2,5-Diamino-6-(5-phospho-D-ribitylamino)pyrimidin-4(3H)-one + NAD+ (R09375, EC 1.1.1.302). Catalysed by 2,5-diamino-6-(ribosylamino)-4(3H)-pyrimidinone 5'-phosphate reductase: PUMCH_004072 (88175134). Alternatively: 2,5-Diamino-6-(5-phospho-D-ribosylamino)pyrimidin-4(3H)-one + NADPH + H+ <=> 2,5-Diamino-6-(5-phospho-D-ribitylamino)pyrimidin-4(3H)-one + NADP+ (R09376, EC 1.1.1.302). Catalysed by 2,5-diamino-6-(ribosylamino)-4(3H)-pyrimidinone 5'-phosphate reductase: PUMCH_004072.
3) 2,5-Diamino-6-(5-phospho-D-ribitylamino)pyrimidin-4(3H)-one => 5-Amino-6-(5'-phospho-D-ribitylamino)uracil. 2,5-Diamino-6-(5-phospho-D-ribitylamino)pyrimidin-4(3H)-one + H2O <=> 5-Amino-6-(5'-phospho-D-ribitylamino)uracil + Ammonia (R09377). Catalysed by tRNA pseudouridine32 synthase / 2,5-diamino-6-(5-phospho-D-ribitylamino)-pyrimidin-4(3H)-one deaminase: PUMCH_002189 (88173254).
4) 5-Amino-6-(5'-phospho-D-ribitylamino)uracil => 5-Amino-6-(1-D-ribitylamino)uracil. Reaction R07280. No gene is listed for this step.
5) New starting compound: D-Ribulose 5-phosphate => L-3,4-Dihydroxybutan-2-one 4-phosphate. D-Ribulose 5-phosphate <=> L-3,4-Dihydroxybutan-2-one 4-phosphate + Formate (R07281, EC 4.1.99.12). Catalysed by 3,4-dihydroxy 2-butanone 4-phosphate synthase: RIB3 (88175155).
6) 5-Amino-6-(1-D-ribitylamino)uracil + L-3,4-Dihydroxybutan-2-one 4-phosphate => 6,7-Dimethyl-8-(D-ribityl)lumazine. 5-Amino-6-(1-D-ribitylamino)uracil + L-3,4-Dihydroxybutan-2-one 4-phosphate <=> 6,7-Dimethyl-8-(D-ribityl)lumazine + 2 H2O + Orthophosphate (R04457, EC 2.5.1.78). Catalysed by 6,7-dimethyl-8-ribityllumazine synthase: RIB4 (88172783).
7) 6,7-Dimethyl-8-(D-ribityl)lumazine => Riboflavin. 2 6,7-Dimethyl-8-(D-ribityl)lumazine <=> Riboflavin + 5-Amino-6-(1-D-ribitylamino)uracil (R00066, EC 2.5.1.9). Catalysed by riboflavin synthase: RIB5 (88173916).
8) Riboflavin => FMN. ATP + Riboflavin <=> ADP + FMN (R00549, EC 2.7.1.26). Catalysed by riboflavin kinase: PUMCH_001517 (88172582).
9) FMN => FAD. ATP + FMN <=> Diphosphate + FAD (R00161, EC 2.7.7.2). Catalysed by FAD synthetase: FAD1 (88172188).

[NAD biosynthesis, tryptophan => quinolinate => NAD (module M00912, complete in this genome)]
1) L-Tryptophan => L-Formylkynurenine. L-Tryptophan + Oxygen <=> L-Formylkynurenine (R00678, EC 1.13.11.52). Catalysed by indoleamine 2,3-dioxygenase: PUMCH_002330 (88173395).
2) L-Formylkynurenine => L-Kynurenine. L-Formylkynurenine + H2O <=> Formate + L-Kynurenine (R01959, EC 3.5.1.9). Catalysed by kynurenine formamidase: PUMCH_000490 (88171559).
3) L-Kynurenine => 3-Hydroxy-L-kynurenine. L-Kynurenine + Oxygen + NADPH + H+ <=> 3-Hydroxy-L-kynurenine + NADP+ + H2O (R01960, EC 1.14.13.9). Catalysed by kynurenine 3-monooxygenase: BNA4 (88174138).
4) 3-Hydroxy-L-kynurenine => 3-Hydroxyanthranilate. 3-Hydroxy-L-kynurenine + H2O <=> 3-Hydroxyanthranilate + L-Alanine (R02668, EC 3.7.1.3). Catalysed by kynureninase: PUMCH_001158 (88172224).
5) 3-Hydroxyanthranilate => 2-Amino-3-carboxymuconate semialdehyde. 3-Hydroxyanthranilate + Oxygen <=> 2-Amino-3-carboxymuconate semialdehyde (R02665, EC 1.13.11.6). Catalysed by 3-hydroxyanthranilate 3,4-dioxygenase: PUMCH_000123 (88171192).
6) 2-Amino-3-carboxymuconate semialdehyde => Quinolinate. Quinolinate + H2O <=> 2-Amino-3-carboxymuconate semialdehyde (R04293). Non-enzymatic.
7) Quinolinate => Nicotinate D-ribonucleotide. Nicotinate D-ribonucleotide + Diphosphate + CO2 <=> Quinolinate + 5-Phospho-alpha-D-ribose 1-diphosphate (R03348, EC 2.4.2.19). Catalysed by nicotinate-nucleotide pyrophosphorylase (carboxylating): PUMCH_001266 (88172332).
8) Nicotinate D-ribonucleotide => Deamino-NAD+. ATP + Nicotinate D-ribonucleotide <=> Diphosphate + Deamino-NAD+ (R03005, EC 2.7.7.1, 2.7.7.18). Catalysed by nicotinamide mononucleotide adenylyltransferase: PUMCH_003113 (88174177).
9) Deamino-NAD+ => NAD+. ATP + Deamino-NAD+ + L-Glutamine + H2O <=> AMP + Diphosphate + NAD+ + L-Glutamate (R00257, EC 6.3.5.1). Catalysed by NAD+ synthase (glutamine-hydrolysing): PUMCH_003966 (88175029).

[Ubiquinone biosynthesis, eukaryotes, 4-hydroxybenzoate + polyprenyl-PP => ubiquinone (module M00128, complete in this genome)]
1) 4-Hydroxybenzoate + all-trans-Polyprenyl diphosphate => 4-Hydroxy-3-polyprenylbenzoate. all-trans-Polyprenyl diphosphate + 4-Hydroxybenzoate <=> 4-Hydroxy-3-polyprenylbenzoate + Diphosphate (R05000, EC 2.5.1.39). Catalysed by 4-hydroxybenzoate polyprenyltransferase: PUMCH_001641 (88172706).
2) 4-Hydroxy-3-polyprenylbenzoate => 3,4-Dihydroxy-5-polyprenylbenzoate. 4-Hydroxy-3-polyprenylbenzoate + 2 Reduced [2Fe-2S] ferredoxin + Oxygen + 2 H+ <=> 3,4-Dihydroxy-5-polyprenylbenzoate + 2 Oxidized [2Fe-2S] ferredoxin + H2O (R08770, EC 1.14.15.45). Catalysed by 4-hydroxy-3-polyprenylbenzoate 5-hydroxylase / 2-methoxy-6-polyprenylphenol 4-hydroxylase: COQ6 (88174326).
3) 3,4-Dihydroxy-5-polyprenylbenzoate => 3-Methoxy-4-hydroxy-5-polyprenylbenzoate. 3,4-Dihydroxy-5-polyprenylbenzoate + S-Adenosyl-L-methionine <=> 3-Methoxy-4-hydroxy-5-polyprenylbenzoate + S-Adenosyl-L-homocysteine (R08771, EC 2.1.1.114). Catalysed by polyprenyldihydroxybenzoate methyltransferase / 3-demethylubiquinol 3-O-methyltransferase: COQ3 (88175525).
4) 3-Methoxy-4-hydroxy-5-polyprenylbenzoate => 2-Polyprenyl-6-methoxyphenol. 3-Methoxy-4-hydroxy-5-polyprenylbenzoate <=> 2-Polyprenyl-6-methoxyphenol + CO2 (R08772, EC 4.1.1.130). Catalysed by 4-hydroxy-3-methoxy-5-polyprenylbenzoate decarboxylase: COQ4 (88173480).
5) 2-Polyprenyl-6-methoxyphenol => 2-Methoxy-6-all-trans-polyprenyl-1,4-benzoquinol. 2-Polyprenyl-6-methoxyphenol + 2 Reduced [2Fe-2S] ferredoxin + Oxygen + 2 H+ <=> 2-Methoxy-6-all-trans-polyprenyl-1,4-benzoquinol + 2 Oxidized [2Fe-2S] ferredoxin + H2O (R13426, EC 1.14.15.46). Catalysed by 4-hydroxy-3-polyprenylbenzoate 5-hydroxylase / 2-methoxy-6-polyprenylphenol 4-hydroxylase: COQ6.
6) 2-Methoxy-6-all-trans-polyprenyl-1,4-benzoquinol => 5-Methoxy-2-methyl-3-(all-trans-polyprenyl)benzene-1,4-diol. S-Adenosyl-L-methionine + 2-Methoxy-6-all-trans-polyprenyl-1,4-benzoquinol <=> S-Adenosyl-L-homocysteine + 5-Methoxy-2-methyl-3-(all-trans-polyprenyl)benzene-1,4-diol (R09737, EC 2.1.1.201). Catalysed by 2-methoxy-6-polyprenyl-1,4-benzoquinol methylase: COQ5 (88171951).
7) 5-Methoxy-2-methyl-3-(all-trans-polyprenyl)benzene-1,4-diol => 2-Polyprenyl-3-methyl-6-methoxy-1,4-benzoquinone. Reaction R13456. No gene is listed for this step.
8) 2-Polyprenyl-3-methyl-6-methoxy-1,4-benzoquinone => 2-Polyprenyl-3-methyl-5-hydroxy-6-methoxy-1,4-benzoquinone. 2-Polyprenyl-3-methyl-6-methoxy-1,4-benzoquinone + NADH + Oxygen <=> 2-Polyprenyl-3-methyl-5-hydroxy-6-methoxy-1,4-benzoquinone + NAD+ + H2O (R13408, EC 1.14.13.253). Catalysed by 3-demethoxyubiquinone 3-hydroxylase (NADH): PUMCH_003631 (88174694).
9) 2-Polyprenyl-3-methyl-5-hydroxy-6-methoxy-1,4-benzoquinone => Ubiquinone. 2-Polyprenyl-3-methyl-5-hydroxy-6-methoxy-1,4-benzoquinone + S-Adenosyl-L-methionine <=> Ubiquinone + S-Adenosyl-L-homocysteine (R08781, EC 2.1.1.64). Catalysed by polyprenyldihydroxybenzoate methyltransferase / 3-demethylubiquinol 3-O-methyltransferase: COQ3.

[De novo pyrimidine biosynthesis, glutamine (+ PRPP) => UMP (module M00051, complete in this genome)]
1) L-Glutamine => Carbamoyl phosphate. 2 ATP + L-Glutamine + HCO3- + H2O <=> 2 ADP + Orthophosphate + L-Glutamate + Carbamoyl phosphate (R00575, EC 6.3.5.5). Catalysed by carbamoyl-phosphate synthase large subunit: CPA2 (88173773); carbamoyl-phosphate synthase small subunit: CPA1 (88172586); carbamoyl-phosphate synthase / aspartate carbamoyltransferase: URA2 (88174708).
2) Carbamoyl phosphate => N-Carbamoyl-L-aspartate. Carbamoyl phosphate + L-Aspartate <=> Orthophosphate + N-Carbamoyl-L-aspartate (R01397, EC 2.1.3.2). Catalysed by carbamoyl-phosphate synthase / aspartate carbamoyltransferase: URA2.
3) N-Carbamoyl-L-aspartate => (S)-Dihydroorotate. (S)-Dihydroorotate + H2O <=> N-Carbamoyl-L-aspartate (R01993, EC 3.5.2.3). Catalysed by dihydroorotase: URA4 (88171655).
4) (S)-Dihydroorotate => Orotate. (S)-Dihydroorotate + Quinone <=> Orotate + Hydroquinone (R01868, EC 1.3.5.2). Catalysed by dihydroorotate dehydrogenase: URA1 (88172101).
5) Orotate + 5-Phospho-alpha-D-ribose 1-diphosphate => Orotidine 5'-phosphate. Orotidine 5'-phosphate + Diphosphate <=> Orotate + 5-Phospho-alpha-D-ribose 1-diphosphate (R01870, EC 2.4.2.10). Catalysed by orotate phosphoribosyltransferase: URA5 (88175736).
6) Orotidine 5'-phosphate => UMP. Orotidine 5'-phosphate <=> UMP + CO2 (R00965, EC 4.1.1.23). Catalysed by orotidine-5'-phosphate decarboxylase: URA3 (88175273).

[Thiamine biosynthesis, pyridoxal-5P => TMP/thiamine/TPP (module M00898, complete in this genome)]
1) Glycine + NAD+ => ADP-5-ethyl-4-methylthiazole-2-carboxylate. NAD+ + Glycine + [Protein]-L-cysteine <=> ADP-5-ethyl-4-methylthiazole-2-carboxylate + Nicotinamide + [Protein]-dehydroalanine + 3 H2O (R10685, EC 2.4.2.60). Catalysed by cysteine-dependent adenosine diphosphate thiazole synthase: THI4 (88175411).
2) ADP-5-ethyl-4-methylthiazole-2-carboxylate => 2-(2-Carboxy-4-methylthiazol-5-yl)ethyl phosphate. Reaction R10711. No gene is listed for this step.
3) New starting compound: Pyridoxal phosphate => 4-Amino-2-methyl-5-(phosphooxymethyl)pyrimidine. Pyridoxal phosphate + L-Histidine <=> 4-Amino-2-methyl-5-(phosphooxymethyl)pyrimidine (R10686). Catalysed by pyrimidine precursor biosynthesis enzyme: THI13 (88171075).
4) 4-Amino-2-methyl-5-(phosphooxymethyl)pyrimidine => 4-Amino-5-hydroxymethyl-2-methylpyrimidine diphosphate. ATP + 4-Amino-2-methyl-5-(phosphooxymethyl)pyrimidine <=> ADP + 4-Amino-5-hydroxymethyl-2-methylpyrimidine diphosphate (R04509, EC 2.7.4.7). Catalysed by hydroxymethylpyrimidine/phosphomethylpyrimidine kinase / thiaminase: THI20 (88175777).
5) 4-Amino-5-hydroxymethyl-2-methylpyrimidine diphosphate + 2-(2-Carboxy-4-methylthiazol-5-yl)ethyl phosphate => Thiamin monophosphate. 4-Amino-5-hydroxymethyl-2-methylpyrimidine diphosphate + 2-(2-Carboxy-4-methylthiazol-5-yl)ethyl phosphate <=> Thiamin monophosphate + Diphosphate + CO2 (R10712, EC 2.5.1.3). Catalysed by thiamine-phosphate diphosphorylase / hydroxyethylthiazole kinase: THI6 (88172652).
6) Thiamin monophosphate => Thiamine. Thiamin monophosphate + H2O <=> Thiamine + Orthophosphate (R02135, EC 3.1.3.1). Catalysed by alkaline phosphatase: PUMCH_004153 (88175214).
7) Thiamine => Thiamin diphosphate. ATP + Thiamine <=> AMP + Thiamin diphosphate (R00619, EC 2.7.6.2). Catalysed by thiamine pyrophosphokinase: PUMCH_005197 (88176255).

[Adenine ribonucleotide biosynthesis, IMP => ADP,ATP (module M00049, complete in this genome)]
1) IMP => N6-(1,2-Dicarboxyethyl)-AMP. GTP + IMP + L-Aspartate <=> GDP + Orthophosphate + N6-(1,2-Dicarboxyethyl)-AMP (R01135, EC 6.3.4.4). Catalysed by adenylosuccinate synthase: ADE12 (88174445).
2) N6-(1,2-Dicarboxyethyl)-AMP => AMP. N6-(1,2-Dicarboxyethyl)-AMP <=> Fumarate + AMP (R01083, EC 4.3.2.2). Catalysed by adenylosuccinate lyase: ADE13 (88173391).
3) AMP => ADP. ATP + AMP <=> 2 ADP (R00127, EC 2.7.4.3). Catalysed by adenylate kinase: ADK1 (88173170); adenylate kinase: HBR1 (88171115). Alternatively: Nucleoside triphosphate + AMP <=> NDP + ADP (R00333, EC 2.7.4.10). Catalysed by nucleoside-triphosphate--adenylate kinase: PUMCH_004396 (88175456).
4) ADP => ATP. ATP + NDP <=> ADP + Nucleoside triphosphate (R00331, EC 2.7.4.6). Catalysed by nucleoside-diphosphate kinase: YNK1 (88173376).

[Pyrimidine ribonucleotide biosynthesis, UMP => UDP/UTP,CDP/CTP (module M00052, complete in this genome)]
1) UMP <=> UDP. ATP + UMP <=> ADP + UDP (R00158, EC 2.7.4.14). Catalysed by UMP-CMP kinase: URA6 (88175599).
2) UDP <=> UTP. ATP + UDP <=> ADP + UTP (R00156, EC 2.7.4.6). Catalysed by nucleoside-diphosphate kinase: YNK1.
3) UTP => CTP. ATP + UTP + Ammonia <=> ADP + Orthophosphate + CTP (R00571, EC 6.3.4.2). Catalysed by CTP synthase: URA7 (88176166). Alternatively: ATP + UTP + L-Glutamine + H2O <=> ADP + Orthophosphate + CTP + L-Glutamate (R00573, EC 6.3.4.2). Catalysed by CTP synthase: URA7.
4) CTP <=> CDP. ATP + CDP <=> ADP + CTP (R00570, EC 2.7.4.6). Catalysed by nucleoside-diphosphate kinase: YNK1.

[Coenzyme A biosynthesis, pantothenate => CoA (module M00120, complete in this genome)]
1) Pantothenate => D-4'-Phosphopantothenate. ATP + Pantothenate <=> ADP + D-4'-Phosphopantothenate (R03018, EC 2.7.1.33). Catalysed by type II pantothenate kinase: PUMCH_003874 (88174937).
2) D-4'-Phosphopantothenate => (R)-4'-Phosphopantothenoyl-L-cysteine. ATP + D-4'-Phosphopantothenate + L-Cysteine <=> AMP + Diphosphate + (R)-4'-Phosphopantothenoyl-L-cysteine (R04230, EC 6.3.2.51). Catalysed by phosphopantothenate---cysteine ligase (ATP): PUMCH_000696 (88171764).
3) (R)-4'-Phosphopantothenoyl-L-cysteine => Pantetheine 4'-phosphate. (R)-4'-Phosphopantothenoyl-L-cysteine <=> Pantetheine 4'-phosphate + CO2 (R03269, EC 4.1.1.36). Catalysed by phosphopantothenoylcysteine decarboxylase: PUMCH_001359 (88172424).
4) Pantetheine 4'-phosphate => Dephospho-CoA. ATP + Pantetheine 4'-phosphate <=> Diphosphate + Dephospho-CoA (R03035, EC 2.7.7.3). Catalysed by pantetheine-phosphate adenylyltransferase: PUMCH_001436 (88172501).
5) Dephospho-CoA => CoA. ATP + Dephospho-CoA <=> ADP + CoA (R00130, EC 2.7.1.24). Catalysed by dephospho-CoA kinase: PUMCH_001404 (88172469).

[Pantothenate biosynthesis, 2-oxoisovalerate/spermine => pantothenate (module M00913, complete in this genome)]
1) 3-Methyl-2-oxobutanoic acid => 2-Dehydropantoate. 5,10-Methylenetetrahydrofolate + 3-Methyl-2-oxobutanoic acid + H2O <=> Tetrahydrofolate + 2-Dehydropantoate (R01226, EC 2.1.2.11). Catalysed by 3-methyl-2-oxobutanoate hydroxymethyltransferase: PUMCH_000025 (88171094).
2) 2-Dehydropantoate => (R)-Pantoate. (R)-Pantoate + NADP+ <=> 2-Dehydropantoate + NADPH + H+ (R02472, EC 1.1.1.169). Catalysed by 2-dehydropantoate 2-reductase: PUMCH_001403 (88172468).
3) New starting compound: Spermine => 3-Aminopropanal. Spermine + Oxygen + H2O <=> Spermidine + 3-Aminopropanal + Hydrogen peroxide (R09076, EC 1.5.3.17). Catalysed by polyamine oxidase: CBP1 (88172806), PUMCH_003136 (88174200).
4) 3-Aminopropanal => beta-Alanine. 3-Aminopropanal + NAD+ + H2O <=> beta-Alanine + NADH + H+ (R00904, EC 1.2.1.3). Catalysed by aldehyde dehydrogenase (NAD+): PUMCH_000497 (88171566), ALD5 (88175405), PUMCH_005058 (88176117).
5) (R)-Pantoate + beta-Alanine => Pantothenate. ATP + (R)-Pantoate + beta-Alanine <=> AMP + Diphosphate + Pantothenate (R02473, EC 6.3.2.1). Catalysed by pantoate--beta-alanine ligase: PAN6 (88174078).

[C1-unit interconversion, eukaryotes (module M00141, complete in this genome)]
1) Tetrahydrofolate => 5,10-Methylenetetrahydrofolate. 5,10-Methylenetetrahydrofolate + Glycine + H2O <=> Tetrahydrofolate + L-Serine (R00945, EC 2.1.2.1). Catalysed by glycine hydroxymethyltransferase: SHM1 (88172484), SHM2 (88172567).
2) 5,10-Methylenetetrahydrofolate <=> 5,10-Methenyltetrahydrofolate. 5,10-Methylenetetrahydrofolate + NADP+ <=> 5,10-Methenyltetrahydrofolate + NADPH (R01220, EC 1.5.1.5). Catalysed by methylenetetrahydrofolate dehydrogenase (NADP+) / methenyltetrahydrofolate cyclohydrolase / formyltetrahydrofolate synthetase: MIS11 (88173244), MIS12 (88175586).
3) 5,10-Methenyltetrahydrofolate <=> 10-Formyltetrahydrofolate. 5,10-Methenyltetrahydrofolate + H2O <=> 10-Formyltetrahydrofolate + H+ (R01655, EC 3.5.4.9). Catalysed by methylenetetrahydrofolate dehydrogenase (NADP+) / methenyltetrahydrofolate cyclohydrolase / formyltetrahydrofolate synthetase: MIS11, MIS12.
4) 10-Formyltetrahydrofolate => Tetrahydrofolate. Tetrahydrofolate + Formate + ATP <=> ADP + Orthophosphate + 10-Formyltetrahydrofolate (R00943, EC 6.3.4.3). Catalysed by methylenetetrahydrofolate dehydrogenase (NADP+) / methenyltetrahydrofolate cyclohydrolase / formyltetrahydrofolate synthetase: MIS11, MIS12.

[Lipoic acid biosynthesis, eukaryotes, octanoyl-ACP => dihydrolipoyl-H (module M00882, complete in this genome)]
1) Octanoyl-[acp] => [Glycine cleavage system H]-N6-octanoyl-L-lysine. Octanoyl-[acp] + Glycine cleavage system H <=> [Glycine cleavage system H]-N6-octanoyl-L-lysine + Acyl-carrier protein (R12428, EC 2.3.1.181). Catalysed by lipoyl(octanoyl) transferase 2: PUMCH_003278 (88174342).
2) [Glycine cleavage system H]-N6-octanoyl-L-lysine => Dihydrolipoylprotein. [Glycine cleavage system H]-N6-octanoyl-L-lysine + [Fe-S] cluster scaffold protein carrying a [4Fe-4S]2+ cluster + 2 S-Adenosyl-L-methionine + 2 Reduced [2Fe-2S] ferredoxin + 8 H+ <=> Dihydrolipoylprotein + [Fe-S] cluster scaffold protein + 2 Hydrogen sulfide + 4 Fe2+ + 2 L-Methionine + 2 5'-Deoxyadenosine + 2 Oxidized [2Fe-2S] ferredoxin (R12424, EC 2.8.1.8). Catalysed by lipoyl synthase: LAB5 (88176093).

[Lipoic acid biosynthesis, octanoyl-CoA => dihydrolipoyl-E2 (module M00884, complete in this genome)]
1) Octanoyl-CoA => [Lipoyl-carrier protein E2]-N6-octanoyl-L-lysine. Octanoyl-CoA + Lipoyl-carrier protein E2 <=> [Lipoyl-carrier protein E2]-N6-octanoyl-L-lysine + CoA (R12431, EC 2.3.1.-). Catalysed by octanoyl-CoA:protein transferase: PUMCH_004265 (88175326).
2) [Lipoyl-carrier protein E2]-N6-octanoyl-L-lysine => Enzyme N6-(dihydrolipoyl)lysine. [Lipoyl-carrier protein E2]-N6-octanoyl-L-lysine + [Fe-S] cluster scaffold protein carrying a [4Fe-4S]2+ cluster + 2 S-Adenosyl-L-methionine + 2 Reduced [2Fe-2S] ferredoxin + 8 H+ <=> Enzyme N6-(dihydrolipoyl)lysine + [Fe-S] cluster scaffold protein + 2 Hydrogen sulfide + 4 Fe2+ + 2 L-Methionine + 2 5'-Deoxyadenosine + 2 Oxidized [2Fe-2S] ferredoxin (R12423, EC 2.8.1.8). Catalysed by lipoyl synthase: LAB5.

[Tetrahydrofolate biosynthesis, GTP => THF (module M00126, partly present)]
1) GTP => Formamidopyrimidine nucleoside triphosphate. GTP + H2O <=> Formamidopyrimidine nucleoside triphosphate (R00428, EC 3.5.4.16). Catalysed by GTP cyclohydrolase IA: PUMCH_000865 (88171933).
2) Formamidopyrimidine nucleoside triphosphate => 2,5-Diaminopyrimidine nucleoside triphosphate. Formamidopyrimidine nucleoside triphosphate + H2O <=> 2,5-Diaminopyrimidine nucleoside triphosphate + Formate (R05046, EC 3.5.4.16). Catalysed by GTP cyclohydrolase IA: PUMCH_000865.
3) 2,5-Diaminopyrimidine nucleoside triphosphate <=> 2,5-Diamino-6-(5'-triphosphoryl-3',4'-trihydroxy-2'-oxopentyl)-amino-4-oxopyrimidine (R05048, EC 3.5.4.16). Catalysed by GTP cyclohydrolase IA: PUMCH_000865.
4) 2,5-Diamino-6-(5'-triphosphoryl-3',4'-trihydroxy-2'-oxopentyl)-amino-4-oxopyrimidine => 7,8-Dihydroneopterin 3'-triphosphate. 7,8-Dihydroneopterin 3'-triphosphate + H2O <=> 2,5-Diamino-6-(5'-triphosphoryl-3',4'-trihydroxy-2'-oxopentyl)-amino-4-oxopyrimidine (R04639, EC 3.5.4.16). Catalysed by GTP cyclohydrolase IA: PUMCH_000865.
5) 7,8-Dihydroneopterin 3'-triphosphate => Dihydroneopterin phosphate. Reaction R04638. No gene is listed for this step.
6) Dihydroneopterin phosphate => 7,8-Dihydroneopterin. Reaction R04621. No gene is listed for this step.
  Alternative to steps 5-6: 7,8-Dihydroneopterin 3'-triphosphate => 7,8-Dihydroneopterin. 7,8-Dihydroneopterin 3'-triphosphate + 3 H2O <=> 7,8-Dihydroneopterin + 3 Orthophosphate (R04620, EC 3.1.3.1). Catalysed by alkaline phosphatase: PUMCH_004153.
7) 7,8-Dihydroneopterin => 6-(Hydroxymethyl)-7,8-dihydropterin. 7,8-Dihydroneopterin <=> Glycolaldehyde + 6-(Hydroxymethyl)-7,8-dihydropterin (R03504, EC 4.1.2.25). Catalysed by dihydroneopterin aldolase / 2-amino-4-hydroxy-6-hydroxymethyldihydropteridine diphosphokinase / dihydropteroate synthase: FOL1 (88173795).
8) 6-(Hydroxymethyl)-7,8-dihydropterin => 6-Hydroxymethyl-7,8-dihydropterin diphosphate. ATP + 6-(Hydroxymethyl)-7,8-dihydropterin <=> AMP + 6-Hydroxymethyl-7,8-dihydropterin diphosphate (R03503, EC 2.7.6.3). Catalysed by dihydroneopterin aldolase / 2-amino-4-hydroxy-6-hydroxymethyldihydropteridine diphosphokinase / dihydropteroate synthase: FOL1.
9) From the product of step 7: 6-(Hydroxymethyl)-7,8-dihydropterin => Dihydropteroate. 6-(Hydroxymethyl)-7,8-dihydropterin + 4-Aminobenzoate <=> Dihydropteroate + H2O (R03066, EC 2.5.1.15). Catalysed by dihydroneopterin aldolase / 2-amino-4-hydroxy-6-hydroxymethyldihydropteridine diphosphokinase / dihydropteroate synthase: FOL1.
10) From the product of step 8: 6-Hydroxymethyl-7,8-dihydropterin diphosphate => Dihydropteroate. 6-Hydroxymethyl-7,8-dihydropterin diphosphate + 4-Aminobenzoate <=> Diphosphate + Dihydropteroate (R03067, EC 2.5.1.15). Catalysed by dihydroneopterin aldolase / 2-amino-4-hydroxy-6-hydroxymethyldihydropteridine diphosphokinase / dihydropteroate synthase: FOL1.
11) Dihydropteroate => Dihydrofolate. ATP + Dihydropteroate + L-Glutamate <=> ADP + Orthophosphate + Dihydrofolate (R02237, EC 6.3.2.12, 6.3.2.17). Catalysed by folylpolyglutamate synthase: PUMCH_004403 (88175463); dihydrofolate synthase: PUMCH_001484 (88172549).
12) Dihydrofolate <=> Tetrahydrofolate. Tetrahydrofolate + NAD+ <=> Dihydrofolate + NADH + H+ (R00936, EC 1.5.1.3). Catalysed by dihydrofolate reductase: DFR1 (88174587). Alternatively: Tetrahydrofolate + NADP+ <=> Dihydrofolate + NADPH + H+ (R00939, EC 1.5.1.3). Catalysed by dihydrofolate reductase: DFR1.

[Heme biosynthesis, plants and bacteria, glutamate => heme (module M00121, partly present)]
1) L-Glutamate => L-Glutamyl-tRNA(Glu). tRNA(Glu) + L-Glutamate + ATP <=> L-Glutamyl-tRNA(Glu) + Diphosphate + AMP (R05578, EC 6.1.1.17). Catalysed by glutamyl-tRNA synthetase: PUMCH_001844 (88172909), GUS1 (88173998).
2) L-Glutamyl-tRNA(Glu) => (S)-4-Amino-5-oxopentanoate. Reaction R04109. No gene is listed for this step.
3) (S)-4-Amino-5-oxopentanoate => 5-Aminolevulinate. Reaction R02272. No gene is listed for this step.
4) 5-Aminolevulinate => Porphobilinogen. 2 5-Aminolevulinate <=> Porphobilinogen + 2 H2O (R00036, EC 4.2.1.24). Catalysed by porphobilinogen synthase: HEM2 (88172770).
5) Porphobilinogen => Hydroxymethylbilane. 4 Porphobilinogen + H2O <=> Hydroxymethylbilane + 4 Ammonia (R00084, EC 2.5.1.61). Catalysed by hydroxymethylbilane synthase: HEM3 (88175486).
6) Hydroxymethylbilane => Uroporphyrinogen III. Hydroxymethylbilane <=> Uroporphyrinogen III + H2O (R03165, EC 4.2.1.75). Catalysed by uroporphyrinogen-III synthase: HEM4 (88172640).
7) Uroporphyrinogen III => Coproporphyrinogen III. Reaction R03197. No gene is listed for this step.
8) Coproporphyrinogen III => Protoporphyrinogen IX. Coproporphyrinogen III + Oxygen <=> Protoporphyrinogen IX + 2 CO2 + 2 H2O (R03220, EC 1.3.3.3). Catalysed by coproporphyrinogen III oxidase: HEM13 (88175087).
9) Protoporphyrinogen IX => Protoporphyrin. Protoporphyrinogen IX + 3 Oxygen <=> Protoporphyrin + 3 Hydrogen peroxide (R03222, EC 1.3.3.4). Catalysed by protoporphyrinogen/coproporphyrinogen III oxidase: HEM14 (88172894).
10) Protoporphyrin => Heme. Protoporphyrin + Fe2+ <=> Heme + 2 H+ (R00310, EC 4.98.1.1). Catalysed by protoporphyrin/coproporphyrin ferrochelatase: HEM15 (88173983).

[Siroheme biosynthesis, glutamyl-tRNA => siroheme (module M00846, partly present)]
1) L-Glutamyl-tRNA(Glu) => (S)-4-Amino-5-oxopentanoate. Reaction R04109. No gene is listed for this step.
2) (S)-4-Amino-5-oxopentanoate => 5-Aminolevulinate. Reaction R02272. No gene is listed for this step.
3) 5-Aminolevulinate => Porphobilinogen. Reaction R00036 (HEM2), as in step 4 of module M00121.
4) Porphobilinogen => Hydroxymethylbilane. Reaction R00084 (HEM3), as in step 5 of module M00121.
5) Hydroxymethylbilane => Uroporphyrinogen III. Reaction R03165 (HEM4), as in step 6 of module M00121.
6) Uroporphyrinogen III => Precorrin 2. 2 S-Adenosyl-L-methionine + Uroporphyrinogen III <=> 2 S-Adenosyl-L-homocysteine + Precorrin 2 (R03194, EC 2.1.1.107). Catalysed by uroporphyrin-III C-methyltransferase: MET1 (88171295).
7) Precorrin 2 => Sirohydrochlorin. Precorrin 2 + NAD+ <=> Sirohydrochlorin + NADH + H+ (R03947, EC 1.3.1.76). Catalysed by precorrin-2 dehydrogenase / sirohydrochlorin ferrochelatase: MET8 (88174217).
8) Sirohydrochlorin => Siroheme. Siroheme + 2 H+ <=> Fe2+ + Sirohydrochlorin (R02864, EC 4.99.1.4). Catalysed by precorrin-2 dehydrogenase / sirohydrochlorin ferrochelatase: MET8.

[Heme biosynthesis, bacteria, glutamyl-tRNA => coproporphyrin III => heme (module M00926, partly present)]
1) L-Glutamyl-tRNA(Glu) => (S)-4-Amino-5-oxopentanoate. Reaction R04109. No gene is listed for this step.
2) (S)-4-Amino-5-oxopentanoate => 5-Aminolevulinate. Reaction R02272. No gene is listed for this step.
3) 5-Aminolevulinate => Porphobilinogen. Reaction R00036 (HEM2), as in step 4 of module M00121.
4) Porphobilinogen => Hydroxymethylbilane. Reaction R00084 (HEM3), as in step 5 of module M00121.
5) Hydroxymethylbilane => Uroporphyrinogen III. Reaction R03165 (HEM4), as in step 6 of module M00121.
6) Uroporphyrinogen III => Coproporphyrinogen III. Reaction R03197. No gene is listed for this step.
7) Coproporphyrinogen III => Coproporphyrin III. Coproporphyrinogen III + 3 Oxygen <=> Coproporphyrin III + 3 Hydrogen peroxide (R04178, EC 1.3.3.15). Catalysed by protoporphyrinogen/coproporphyrinogen III oxidase: HEM14.
8) Coproporphyrin III => Fe-coproporphyrin III. Fe-coproporphyrin III + 2 H+ <=> Coproporphyrin III + Fe2+ (R11329, EC 4.99.1.9). Catalysed by protoporphyrin/coproporphyrin ferrochelatase: HEM15.
9) Fe-coproporphyrin III => Heme. Reaction R11522. No gene is listed for this step.

[Glutathione biosynthesis, glutamate => glutathione (module M00118, partly present)]
1) L-Glutamate => gamma-L-Glutamyl-L-cysteine. ATP + L-Glutamate + L-Cysteine <=> ADP + Orthophosphate + gamma-L-Glutamyl-L-cysteine (R00894, EC 6.3.2.2). Catalysed by glutamate---cysteine ligase catalytic subunit: GCS1 (88172335).
2) gamma-L-Glutamyl-L-cysteine => Glutathione. ATP + gamma-L-Glutamyl-L-cysteine + Glycine <=> ADP + Orthophosphate + Glutathione (R00497, EC 6.3.2.3). Catalysed by glutathione synthase: GSH2 (88173633).

[Further reactions]
  Malonyl-[acp] methyl ester => 3-Ketoglutaryl-[acp] methyl ester. Malonyl-[acp] methyl ester + Malonyl-[acyl-carrier protein] <=> 3-Ketoglutaryl-[acp] methyl ester + CO2 + Acyl-carrier protein (R10115, EC 2.3.1.179). Catalysed by 3-oxoacyl-[acyl-carrier-protein] synthase II: CEM1 (88174231).
  3-Ketoglutaryl-[acp] methyl ester => 3-Hydroxyglutaryl-[acp] methyl ester. 3-Ketoglutaryl-[acp] methyl ester + NADPH + H+ <=> 3-Hydroxyglutaryl-[acp] methyl ester + NADP+ (R10116, EC 1.1.1.100). Catalysed by 3-oxoacyl-[acyl-carrier protein] reductase: PUMCH_000378 (88171447).
  Glutaryl-[acp] methyl ester => 3-Ketopimeloyl-[acp] methyl ester. Glutaryl-[acp] methyl ester + Malonyl-[acyl-carrier protein] <=> 3-Ketopimeloyl-[acp] methyl ester + CO2 + Acyl-carrier protein (R10119, EC 2.3.1.179). Catalysed by 3-oxoacyl-[acyl-carrier-protein] synthase II: CEM1.
  3-Ketopimeloyl-[acp] methyl ester => 3-Hydroxypimeloyl-[acp] methyl ester. 3-Ketopimeloyl-[acp] methyl ester + NADPH + H+ <=> 3-Hydroxypimeloyl-[acp] methyl ester + NADP+ (R10120, EC 1.1.1.100). Catalysed by 3-oxoacyl-[acyl-carrier protein] reductase: PUMCH_000378.
  D-Fructose 6-phosphate => D-Mannose 6-phosphate. D-Mannose 6-phosphate <=> D-Fructose 6-phosphate (R00772, EC 5.3.1.8). Catalysed by mannose-6-phosphate isomerase: PMI1 (88175670).
  D-Mannose 6-phosphate <=> D-Mannose 1-phosphate (R01818, EC 5.4.2.8). Catalysed by phosphomannomutase: PMM1 (88172066).
  D-Mannose 1-phosphate => GDP-mannose. GTP + D-Mannose 1-phosphate <=> Diphosphate + GDP-mannose (R00885, EC 2.7.7.13). Catalysed by mannose-1-phosphate guanylyltransferase: SRB1 (88173440).
  Glycine => 5-Aminolevulinate. Succinyl-CoA + Glycine <=> 5-Aminolevulinate + CoA + CO2 (R00830, EC 2.3.1.37). Catalysed by 5-aminolevulinate synthase: HEM1 (88174899).
  D-Glucose 1-phosphate => UDP-glucose. UTP + D-Glucose 1-phosphate <=> Diphosphate + UDP-glucose (R00289, EC 2.7.7.9). Catalysed by UTP--glucose-1-phosphate uridylyltransferase: UGP1 (88175896).
  D-Glucuronate => L-Gulonate. L-Gulonate + NADP+ <=> D-Glucuronate + NADPH + H+ (R01481, EC 1.1.1.2). Catalysed by alcohol dehydrogenase (NADP+): PUMCH_001626 (88172691).
  2-Oxo-3-hydroxy-4-phosphobutanoate <=> O-Phospho-4-hydroxy-L-threonine. O-Phospho-4-hydroxy-L-threonine + 2-Oxoglutarate <=> 2-Oxo-3-hydroxy-4-phosphobutanoate + L-Glutamate (R05085, EC 2.6.1.52). Catalysed by phosphoserine aminotransferase: SER1 (88175415).
  Pyridoxine phosphate => Pyridoxal phosphate. Pyridoxine phosphate + Oxygen <=> Hydrogen peroxide + Pyridoxal phosphate (R00278, EC 1.4.3.5). Catalysed by pyridoxamine 5'-phosphate oxidase: PUMCH_001211 (88172277), PDX3 (88176141).
  Dethiobiotin => Biotin. Dethiobiotin + Sulfur donor + 2 S-Adenosyl-L-methionine + 2 e- + 2 H+ <=> Biotin + 2 L-Methionine + 2 5'-Deoxyadenosine (R01078, EC 2.8.1.6). Catalysed by biotin synthase: BIO2 (88174900).
  L-Valine <=> 3-Methyl-2-oxobutanoic acid. L-Valine + 2-Oxoglutarate <=> 3-Methyl-2-oxobutanoic acid + L-Glutamate (R01214, EC 2.6.1.42). Catalysed by branched-chain amino acid aminotransferase: BAT21 (88173793).
  D-Ribose 5-phosphate + D-Glyceraldehyde 3-phosphate + L-Glutamine => Pyridoxal phosphate. D-Ribose 5-phosphate + D-Glyceraldehyde 3-phosphate + L-Glutamine <=> Pyridoxal phosphate + L-Glutamate + 3 H2O + Orthophosphate (R10089, EC 4.3.3.6). Catalysed by pyridoxal 5'-phosphate synthase pdxS subunit: SNZ1 (88172645); pyridoxal 5'-phosphate synthase pdxT subunit: SNO1 (88172646).
  Chorismate => 4-Amino-4-deoxychorismate. Chorismate + L-Glutamine <=> 4-Amino-4-deoxychorismate + L-Glutamate (R01716, EC 2.6.1.85). Catalysed by para-aminobenzoate synthetase: ABZ1 (88173575).
  4-Amino-4-deoxychorismate => 4-Aminobenzoate. 4-Amino-4-deoxychorismate <=> 4-Aminobenzoate + Pyruvate (R05553, EC 4.1.3.38). Catalysed by 4-amino-4-deoxychorismate lyase: PUMCH_004338 (88175399).
  Phylloquinone => Phylloquinol. Phylloquinone + NADH + H+ <=> Phylloquinol + NAD+ (R03816, EC 1.6.5.2). Catalysed by NAD(P)H dehydrogenase (quinone): PST3 (88176142), PUMCH_005084 (88176143).
  Heme => Heme O. Heme + H2O + trans,trans-Farnesyl diphosphate <=> Heme O + Diphosphate (R07411, EC 2.5.1.141). Catalysed by heme o synthase: PUMCH_002793 (88173857).
  Heme O => Heme A. Heme O + H2O + 2 Acceptor <=> Heme A + 2 Reduced acceptor (R07412, EC 1.17.99.9). Catalysed by heme a synthase: COX15 (88174880).
  GTP => 7,8-Dihydroneopterin 3'-triphosphate. GTP + H2O <=> 7,8-Dihydroneopterin 3'-triphosphate + Formate (R00424, EC 3.5.4.16). Catalysed by GTP cyclohydrolase IA: PUMCH_000865.
  4-Methyl-5-(2-phosphooxyethyl)thiazole + 4-Amino-5-hydroxymethyl-2-methylpyrimidine diphosphate => Thiamin monophosphate. 4-Amino-5-hydroxymethyl-2-methylpyrimidine diphosphate + 4-Methyl-5-(2-phosphooxyethyl)thiazole <=> Diphosphate + Thiamin monophosphate (R03223, EC 2.5.1.3). Catalysed by thiamine-phosphate diphosphorylase / hydroxyethylthiazole kinase: THI6.
  Menaquinone => Menaquinol. Menaquinone + H+ + NADH <=> Menaquinol + NAD+ (R02964, EC 1.6.5.2). Catalysed by NAD(P)H dehydrogenase (quinone): PST3, PUMCH_005084.
  NAD+ => NADP+. ATP + NAD+ <=> ADP + NADP+ (R00104, EC 2.7.1.23). Catalysed by NAD+ kinase: PUMCH_000406 (88171475).
  Dihydrofolate <=> Folate. Dihydrofolate + NAD+ <=> Folate + NADH + H+ (R02235, EC 1.5.1.3). Catalysed by dihydrofolate reductase: DFR1.
  Folate => Tetrahydrofolate. Tetrahydrofolate + 2 NAD+ <=> Folate + 2 NADH + 2 H+ (R00937, EC 1.5.1.3). Catalysed by dihydrofolate reductase: DFR1.
  Tetrahydrofolate <=> THF-L-glutamate. ATP + Tetrahydrofolate + L-Glutamate <=> ADP + Orthophosphate + THF-L-glutamate (R00942, EC 6.3.2.17). Catalysed by folylpolyglutamate synthase: PUMCH_004403.
  Folate => Tetrahydrofolate. Tetrahydrofolate + 2 NADP+ <=> Folate + 2 NADPH + 2 H+ (R00940, EC 1.5.1.3). Catalysed by dihydrofolate reductase: DFR1.
  Dihydrofolate <=> Folate. Dihydrofolate + NADP+ <=> Folate + NADPH + H+ (R02236, EC 1.5.1.3). Catalysed by dihydrofolate reductase: DFR1.
  Thiamine => 5-(2-Hydroxyethyl)-4-methylthiazole + 4-Amino-5-hydroxymethyl-2-methylpyrimidine. Thiamine + H2O <=> 4-Amino-5-hydroxymethyl-2-methylpyrimidine + 5-(2-Hydroxyethyl)-4-methylthiazole + H+ (R02133, EC 3.5.99.2). Catalysed by hydroxymethylpyrimidine/phosphomethylpyrimidine kinase / thiaminase: THI20.
  4-Amino-5-hydroxymethyl-2-methylpyrimidine => 4-Amino-2-methyl-5-(phosphooxymethyl)pyrimidine. ATP + 4-Amino-5-hydroxymethyl-2-methylpyrimidine <=> ADP + 4-Amino-2-methyl-5-(phosphooxymethyl)pyrimidine (R03471, EC 2.7.1.49). Catalysed by hydroxymethylpyrimidine/phosphomethylpyrimidine kinase / thiaminase: THI20.
  5-(2-Hydroxyethyl)-4-methylthiazole => 4-Methyl-5-(2-phosphooxyethyl)thiazole. ATP + 5-(2-Hydroxyethyl)-4-methylthiazole <=> ADP + 4-Methyl-5-(2-phosphooxyethyl)thiazole (R04448, EC 2.7.1.50). Catalysed by thiamine-phosphate diphosphorylase / hydroxyethylthiazole kinase: THI6.
  Enzyme N6-(dihydrolipoyl)lysine <=> Enzyme N6-(lipoyl)lysine. Enzyme N6-(dihydrolipoyl)lysine + NAD+ <=> Enzyme N6-(lipoyl)lysine + NADH + H+ (R07618, EC 1.8.1.4). Catalysed by dihydrolipoyl dehydrogenase: LPD1 (88171501).
  Pyridoxal <=> Pyridoxal phosphate. ATP + Pyridoxal <=> ADP + Pyridoxal phosphate (R00174, EC 2.7.1.35). Catalysed by pyridoxine kinase: BUD16 (88174843), PUMCH_004455 (88175515).
  L-Methionine => S-Adenosyl-L-methionine. Orthophosphate + Diphosphate + S-Adenosyl-L-methionine <=> ATP + L-Methionine + H2O (R00177, EC 2.5.1.6). Catalysed by S-adenosylmethionine synthetase: SAM2 (88171981).
  Nicotinamide => Nicotinate. Nicotinamide + H2O <=> Nicotinate + Ammonia (R01268, EC 3.5.1.19). Catalysed by nicotinamidase: PNC1 (88171485).
  Nicotinate => Nicotinate D-ribonucleotide. Nicotinate D-ribonucleotide + Diphosphate + ADP + Orthophosphate <=> Nicotinate + 5-Phospho-alpha-D-ribose 1-diphosphate + ATP + H2O + H+ (R01724, EC 6.3.4.21). Catalysed by nicotinate phosphoribosyltransferase: NPT1 (88175897).
  Pyridoxine <=> Pyridoxine phosphate. ATP + Pyridoxine <=> ADP + Pyridoxine phosphate (R01909, EC 2.7.1.35). Catalysed by pyridoxine kinase: BUD16, PUMCH_004455.
  3-(4-Hydroxyphenyl)pyruvate => Homogentisate. 3-(4-Hydroxyphenyl)pyruvate + Oxygen <=> Homogentisate + CO2 (R02521, EC 1.13.11.27). Catalysed by 4-hydroxyphenylpyruvate dioxygenase: PUMCH_002094 (88173159).
  L-Cysteine => [Enzyme]-S-sulfanylcysteine. [Enzyme]-cysteine + L-Cysteine <=> [Enzyme]-S-sulfanylcysteine + L-Alanine (R07460, EC 2.8.1.7). Catalysed by cysteine desulfurase: SPL1 (88173675).
  7,8-Dihydrobiopterin => Tetrahydrobiopterin. Tetrahydrobiopterin + NADP+ <=> 7,8-Dihydrobiopterin + NADPH + H+ (R11765, EC 1.5.1.3). Catalysed by dihydrofolate reductase: DFR1.
  THF-polyglutamate <=> THF-polyglutamate. ATP + THF-polyglutamate(n) + L-Glutamate <=> ADP + Orthophosphate + THF-polyglutamate(n+1) (R04241, EC 6.3.2.17). Catalysed by folylpolyglutamate synthase: PUMCH_004403.

[Modules complete in this genome]
  Ubiquinone biosynthesis, eukaryotes, 4-hydroxybenzoate + polyprenyl-PP => ubiquinone (M00128)
  Adenine ribonucleotide biosynthesis, IMP => ADP,ATP (M00049)
  De novo pyrimidine biosynthesis, glutamine (+ PRPP) => UMP (M00051)
  Pyrimidine ribonucleotide biosynthesis, UMP => UDP/UTP,CDP/CTP (M00052)
  C1-unit interconversion, eukaryotes (M00141)
  Coenzyme A biosynthesis, pantothenate => CoA (M00120)
  Lipoic acid biosynthesis, eukaryotes, octanoyl-ACP => dihydrolipoyl-H (M00882)
  Lipoic acid biosynthesis, octanoyl-CoA => dihydrolipoyl-E2 (M00884)
  Riboflavin biosynthesis, fungi, GTP => riboflavin/FMN/FAD (M00911)
  Pantothenate biosynthesis, 2-oxoisovalerate/spermine => pantothenate (M00913)
  NAD biosynthesis, tryptophan => quinolinate => NAD (M00912)
  Pyridoxal phosphate biosynthesis, R5P + glyceraldehyde-3P + glutamine => pyridoxal-P (M00916)
  Thiamine biosynthesis, pyridoxal-5P => TMP/thiamine/TPP (M00898)
